unknown_taxon_SEED_model (freiburgermsu/CommScores): adenosylcobalamin biosynthesis II (aerobic)
Organism: an organism or community that the file does not name
3 reactions and 4 genes.
The model file names no subsystems; reactions are grouped by the subsystem or pathway that their identifiers have in BiGG, VMH, KEGG or MetaCyc, so a group may be only a fragment of its pathway.

1. S-adenosyl-L-methionine:uroporphyrinogen-III C-methyltransferase, EC 2.1.1.107
   S-Adenosyl-L-methionine + UroporphyrinogenIII <-> S-Adenosyl-homocysteine + H+ + Precorrin 1  (cytosol)
   Genes: PP_S15_assembly.RAST.CDS.4168 or PP_S15_assembly.RAST.CDS.4168_mRNA or PP_S15_assembly.RAST.CDS.806

2. S-adenosyl-L-methionine:precorrin-1 C-methyltransferase, EC 2.1.1.107
   S-Adenosyl-L-methionine + Precorrin 1 <-> S-Adenosyl-homocysteine + Precorrin 2  (cytosol)
   Genes: PP_S15_assembly.RAST.CDS.4168 or PP_S15_assembly.RAST.CDS.4168_mRNA or PP_S15_assembly.RAST.CDS.806

3. rxn41287_c0, EC 1.13.11.79
   O2 + FMNH2 -> H+ + D-Erythrose4-phosphate + Dimethylbenzimidazole + dialurate  (cytosol)
   Genes: PP_S15_assembly.RAST.CDS.2135 and PP_S15_assembly.RAST.CDS.2135